One subsystem of Path2Models BMID000000141396, a genome-scale metabolic model of Liberibacter asiaticus (strain psy62): 3 reactions and 3 genes.
The model assigns no subsystems; reactions are grouped by the KEGG pathway of their KEGG reaction, so a group may be only a fragment of its pathway. Arrows are two-way because the pipeline did not curate directions.

- 2 H(+) + 2-oxoadipate(2-) + Enzyme N6-(lipoyl)lysine <=> CO(2) + [Dihydrolipoyllysine-residue succinyltransferase] S-glutaryldihydrolipoyllysine in the intracellular. 2-Oxoadipate:lipoamde 2-oxidoreductase(decarboxylating and acceptor-succinylating) (EC 1.2.4.2), encoded by CLIBASIA_04765.
- dihydrolipoylprotein + glutaryl-CoA(5-) <=> CoA + [Dihydrolipoyllysine-residue succinyltransferase] S-glutaryldihydrolipoyllysine in the intracellular. Glutaryl-CoA:dihydrolipoamide S-succinyltransferase (EC 2.3.1.61), encoded by CLIBASIA_04770.
- L-lysinium(1+) <=> (3S)-3,6-diammoniohexanoate in the intracellular. L-Lysine 2,3-aminomutase (EC 5.4.3.2), encoded by CLIBASIA_04835.

Subsystem: Lysine degradation